Cofactor and Prosthetic Group Metabolism in an organism or community that the file does not name
Subsystem of SRR9222138.asm1 (Gibbons-Lab/2021_microbiome_course_data), a genome-scale metabolic model of an organism or community that the file does not name. It holds 22 reactions and 21 genes.
The model file names no subsystems; reactions are grouped by the subsystem or pathway that their identifiers have in BiGG, VMH, KEGG or MetaCyc, so a group may be only a fragment of its pathway.

1. Alkaline phosphatase (Dihydroneopterin)
   2-Amino-4-hydroxy-6-(erythro-1,2,3-trihydroxypropyl)dihydropteridine triphosphate + 3 H2O => Dihydroneopterin + 2 H+ + 3 Phosphate  (cytosol)
   Genes: k141_17_51

2. Aminopyrimidine aminohydrolase
   H2O + Thiamin => 4-Amino-5-hydroxymethyl-2-methylpyrimidine + 4-Methyl-5-(2-hydroxyethyl)-thiazole + H+  (cytosol)

3. Hydroxymethylpyrimidine kinase (ATP)
   4-Amino-5-hydroxymethyl-2-methylpyrimidine + ATP => 4-Amino-2-methyl-5-phosphomethylpyrimidine + ADP + H+  (cytosol)
   Genes: k141_101_101

4. Hydroxyethylthiazole kinase
   4-Methyl-5-(2-hydroxyethyl)-thiazole + ATP => 4-Methyl-5-(2-phosphoethyl)-thiazole + ADP + H+  (cytosol)

5. GTP cyclohydrolase II
   GTP + 3 H2O => 2 5 Diamino 6 hydroxy 4 5 phosphoribosylamino pyrimidine + Formate + 2 H+ + Diphosphate  (cytosol)
   Genes: k141_61_27

6. ATP:GTP 3'-diphosphotransferase, EC 2.7.6.5
   ATP + GTP => AMP + Guanosine 3'-diphosphate 5'-triphosphate + H+  (cytosol)
   Genes: k141_77_32
   Rhea 22088, 22089; KEGG R00429; MetaNetX MNXR100457

7. 6-hydroxymethyl-dihydropterin pyrophosphokinase
   6-hydroxymethyl dihydropterin + ATP => 6-hydroxymethyl-dihydropterin pyrophosphate + AMP + H+  (cytosol)
   Genes: k141_54_37

8. Lipoate-ATP adenylate transferase
   ATP + H+ + Lipoate => Lipoyl-AMP + Diphosphate  (cytosol)
   Genes: k141_20_2

9. Nucleotide phosphatase
   Nicotinate D-ribonucleoside + Phosphate <=> Nicotinate + Alpha-D-Ribose 1-phosphate + H+  (cytosol)

10. Pantothenate synthase
   Beta-Alanine + ATP + (R)-Pantoate => AMP + (R)-Pantothenate + Diphosphate + H+  (cytosol)
   Genes: k141_30_73

11. Phosphopantothenate-cysteine ligase
   D-4'-Phosphopantothenate + CTP + L-Cysteine => N-((R)-4-Phosphopantothenoyl)-L-cysteine + CMP + Diphosphate + H+  (cytosol)
   Genes: k141_34_102

12. Pyridoxal kinase
   ATP + Pyridoxal => ADP + Pyridoxal 5'-phosphate + H+  (cytosol)
   Genes: k141_101_101

13. Riboflavin kinase
   ATP + Riboflavin C17H20N4O6 => ADP + FMN C17H19N4O9P + H+  (cytosol)
   Genes: k141_68_66

14. FMN adenylyltransferase
   ATP + FMN C17H19N4O9P + H+ => Flavin adenine dinucleotide oxidized + Diphosphate  (cytosol)
   Genes: k141_68_66

15. Riboflavin synthase
   4-(1-D-Ribitylamino)-5-aminouracil + 3,4-dihydroxy-2-butanone 4-phosphate => 6,7-Dimethyl-8-(1-D-ribityl)lumazine + 2 H2O + Phosphate  (cytosol)
   Genes: k141_30_60

16. Staphyloferrin A Mediated Iron Acquisition
   Fe2+ + Staphyloferrin A <=> Iron bound extracellular staphyloferrin A  (extracellular space)
   Genes: k141_101_42

17. Staphyloferrin B Mediated Iron Acquisition
   Fe2+ + Staphyloferrin B <=> Iron bound extracellular staphyloferrin B  (extracellular space)
   Genes: k141_101_42

18. Superoxide dismutase
   2 Superoxide anion + 2 H+ => Hydrogen peroxide + O2  (cytosol)
   Genes: k141_139_77

19. Hydrogen peroxide reductase (thioredoxin), EC 1.11.1.15, 1.11.1.16
   Hydrogen peroxide + Reduced thioredoxin => 2 H2O + Oxidized thioredoxin  (cytosol)
   Genes: k141_47_29 or k141_61_36 or k141_76_98 or (k141_47_29 and k141_61_36) or (k141_47_29 and k141_76_98) or (k141_12_18 and k141_12_19 and k141_61_36) or (k141_12_19 and k141_47_29 and k141_61_36)
   MetaNetX MNXR104815

20. Glycine-cleavage complex
   GcvH N6-(lipoyl)lysine + Glycine + H+ => CO2 + S-Aminomethyldihydrolipoylprotein (gcvH)  (cytosol)
   Genes: k141_137_21 and k141_68_122

21. Glycine cleavage complex
   S-Aminomethyldihydrolipoylprotein (gcvH) + 5,6,7,8-Tetrahydrofolate => Dihydrolipolprotein (gcvH) + 5,10-Methylenetetrahydrofolate + Ammonium  (cytosol)
   Genes: k141_124_15 and k141_68_122

22. Glycine-cleavage complex
   Dihydrolipolprotein (gcvH) + Nicotinamide adenine dinucleotide <=> GcvH N6-(lipoyl)lysine + H+ + Nicotinamide adenine dinucleotide - reduced  (cytosol)
   Genes: k141_68_122 and k141_68_7